L-arginine biosynthesis II (acetyl cycle) in Escherichia coli O157:H7 str. Sakai
Subsystem of Escherichia_coli_O157:H7_str._Sakai_Metacyc (JunGeng/Microbiota-D3), a genome-scale metabolic model of Escherichia coli O157:H7 str. Sakai. It holds 8 reactions and 11 genes.

1. acetylornithine aminotransferase;acetylornithine transaminase;N-acetylornithine aminotransferase, EC 2.6.1.11
   2-oxoglutarate + N-acetyl-L-ornithine <=> N-acetyl-L-glutamate 5-semialdehyde + L-glutamate  (system)
   Genes: astC or gabT or argD

2. N-acetyl-gamma-glutamyl-phosphate reductase;N-acetylglutamylphosphate reductase, EC 1.2.1.38
   N-acetyl-L-glutamate 5-semialdehyde + NADP+ + phosphate <=> N-acetylglutamyl-phosphate + NADPH + H+  (system)
   Genes: argC

3. acetylglutamate kinase, EC 2.7.2.8
   N-acetyl-L-glutamate + ATP <=> ADP + N-acetylglutamyl-phosphate  (system)
   Genes: argB

4. acetylglutamate synthase;N-acetylglutamate synthase;L-glutamate N-acetyltransferase, EC 2.3.1.1
   acetyl-CoA + L-glutamate <=> N-acetyl-L-glutamate + CoA + H+  (system)
   Genes: argA

5. carbamoyl phosphate synthase;carbamoyl-phosphate synthetase;carbamoyl phosphate synthetase;glutamine-dependent carbamoyl-phosphate synthase;carbamoyl-phosphate synthase (glutamine-hydrolysing), EC 6.3.5.5
   2 ATP + L-glutamine + hydrogencarbonate + H2O => 2 ADP + carbamoyl phosphate + L-glutamate + 2 H+ + phosphate  (system)
   Genes: carA or carB

6. L-ornithine carbamoyltransferase;ornithine carbamoyltransferase, catabolic, EC 2.1.3.3
   carbamoyl phosphate + L-ornithine <=> L-citrulline + H+ + phosphate  (system)
   Genes: argI

7. arginosuccinate synthetase;argininosuccinate synthase, EC 6.3.4.5
   ATP + L-aspartate + L-citrulline => AMP + L-arginino-succinate + diphosphate + H+  (system)
   Genes: argG

8. argininosuccinate lyase;argininosuccinase, EC 4.3.2.1
   L-arginino-succinate <=> L-arginine + fumarate  (system)
   Genes: argH

Genes: argG, argH, astC, gabT, argD, argB, carA, carB, argI, argA, argC